# Cardiolipin Biosynthesis CL(22:5(7Z,10Z,13Z,16Z,19Z)/16:0/22:6(4Z,7Z,10Z,13Z,16Z,19Z)/20:4(5Z,8Z,11Z,14Z)) (SMP0234181)

Organism: Homo sapiens
Category: Metabolite Pathway / Metabolic

## Description
Cardiolipin (CL) is an important component of the inner mitochondrial membrane where it constitutes about 20% of the total lipid composition. It is essential for the optimal function of numerous enzymes that are involved in mitochondrial energy metabolism (Wikipedia). Cardiolipin biosynthesis occurs mainly in the mitochondria, but there also exists an alternative synthesis route for CDP-diacylglycerol that takes place in the endoplasmic reticulum. This second route may supplement this pathway. All membrane-localized enzymes are coloured dark green in the image. First, dihydroxyacetone phosphate (or glycerone phosphate) from glycolysis is used by the cytosolic enzyme glycerol-3-phosphate dehydrogenase [NAD(+)] to synthesize sn-glycerol 3-phosphate. Second, the mitochondrial outer membrane enzyme glycerol-3-phosphate acyltransferase esterifies an acyl-group to the sn-1 position of sn-glycerol 3-phosphate to form 1-acyl-sn-glycerol 3-phosphate (lysophosphatidic acid or LPA). Third, the enzyme 1-acyl-sn-glycerol-3-phosphate acyltransferase converts LPA into phosphatidic acid (PA or 1,2-diacyl-sn-glycerol 3-phosphate) by esterifying an acyl-group to the sn-2 position of the glycerol backbone. PA is then transferred to the inner mitochondrial membrane to continue cardiolipin synthesis. Fourth, magnesium-dependent phosphatidate cytidylyltransferase catalyzes the conversion of PA into CDP-diacylglycerol. Fifth, CDP-diacylglycerol--glycerol-3-phosphate 3-phosphatidyltransferase synthesizes phosphatidylglycerophosphate (PGP). Sixth, phosphatidylglycerophosphatase and protein-tyrosine phosphatase dephosphorylates PGP to form phosphatidylglycerol (PG). Last, cardiolipin synthase catalyzes the synthesis of cardiolipin by transferring a phosphatidyl group from a second CDP-diacylglycerol to PG. It requires a divalent metal cation cofactor.

## Proteins
Glycerol-3-phosphate dehydrogenase [NAD(+)], cytoplasmic (GPD1, P21695); 1-Acyl-sn-glycerol-3-phosphate acyltransferase epsilon (AGPAT5, Q9NUQ2); Phosphatidate cytidylyltransferase 2 (CDS2, O95674); CDP-diacylglycerol--glycerol-3-phosphate 3-phosphatidyltransferase, mitochondrial (PGS1, Q32NB8); Phosphatidylglycerophosphatase and protein-tyrosine phosphatase 1 (PTPMT1, Q8WUK0); Cardiolipin synthase (CRLS1, Q9UJA2); Glycerol-3-phosphate acyltransferase

## Genes in the diagram
GPAM

## Metabolites
CDP-DG(22:5(7Z,10Z,13Z,16Z,19Z)/16:0); CDP-DG(22:6(4Z,7Z,10Z,13Z,16Z,19Z)/20:4(5Z,8Z,11Z,14Z)); Clupanodonoyl-CoA; Coenzyme A; Cytidine monophosphate; Cytidine triphosphate; Dihydroxyacetone phosphate; Glycerol 3-phosphate; Hydrogen Ion; LysoPA(22:5(7Z,10Z,13Z,16Z,19Z)/0:0); NAD; NADH; PA(22:5(7Z,10Z,13Z,16Z,19Z)/16:0); PG(16:0/16:0); PGP(22:5(7Z,10Z,13Z,16Z,19Z)/16:0); Phosphate; Pyrophosphate; Water

## Reactions among these elements
1. Cytidine triphosphate + PA(22:5(7Z,10Z,13Z,16Z,19Z)/16:0) => Pyrophosphate + CDP-DG(22:5(7Z,10Z,13Z,16Z,19Z)/16:0); enzyme: Phosphatidate cytidylyltransferase 2 (CDS2)
2. Dihydroxyacetone phosphate + NADH => Glycerol 3-phosphate + NAD; enzyme: Glycerol-3-phosphate dehydrogenase [NAD(+)], cytoplasmic (GPD1)
3. CDP-DG(22:5(7Z,10Z,13Z,16Z,19Z)/16:0) + Glycerol 3-phosphate => PGP(22:5(7Z,10Z,13Z,16Z,19Z)/16:0) + Cytidine monophosphate; enzyme: CDP-diacylglycerol--glycerol-3-phosphate 3-phosphatidyltransferase, mitochondrial (PGS1)
4. Clupanodonoyl-CoA + Glycerol 3-phosphate => Coenzyme A + LysoPA(22:5(7Z,10Z,13Z,16Z,19Z)/0:0); enzyme: Glycerol-3-phosphate acyltransferase (GPAM)

## References
PMID 16678169, PMID 21173190, PMID 22409430, PMID 18238778, PMID 16460752, PMID 24549054, PMID 7772607, PMID 14702039, PMID 17974005